Miscellaneous in Escherichia coli DEC15C
Subsystem of AGORA2 Escherichia coli DEC15C, a genome-scale metabolic model of Escherichia coli DEC15C, version 2.01. It holds 17 reactions and 30 genes.

1. ADP:alpha-D-aldose-1-phosphate adenylyltransferase
   ADP + beta-L-Aldose 1-phosphate ⇌ ADP-aldose + phosphate  (cytosol)
   Genes: WP_001090356.1

2. Amide hydrolase
   Amide + H2O ⇌ R total + Ammonium  (cytosol)
   Genes: WP_001295506.1 or BE64_RS03010

3. cyclic 2,3-diphosphoglycerate synthase
   2,3-bisphosphonato-D-glycerate(5-) + ATP + H+ ⇌ ADP + Cyclic 2,3-bisphospho-D-glycerate + phosphate  (cytosol)
   Genes: BE64_RS09540 or WP_001219242.1

4. D-Glyceraldehyde 3-phosphate phosphatase
   L-arginine + Glyceraldehyde 3-phosphate ⇌ H+ + L-N2-(2-Carboxyethyl)arginine + phosphate  (cytosol)
   Genes: WP_000357259.1 or BE64_RS07295

5. Carboxylic Acid Dissociation, EC 4.2.1.1
   CO2 + H2O ⇌ H+ + Bicarbonate  (cytosol)
   Genes: BE64_RS22775 or WP_000658652.1 or WP_000651599.1 or BE64_RS00110
   MetaNetX MNXR2856

6. Peptidylproline Cis-Trans-Isomerase, EC 5.2.1.8
   Peptidylproline-(Omega=0) ⇌ Peptidylproline-(Omega=180)  (cytosol)
   Genes: WP_000861334.1
   Rhea 16240; KEGG R04273

7. S-Adenosyl-L-Methionine:tRNA Guanine N7-Methyltransferase;, EC 2.1.1.33
   tRNA-Containing-N7-Methylguanine + S-Adenosyl-L-homocysteine + H+ ⇌ tRNA-Guanine + S-Adenosyl-L-methionine  (cytosol)
   Genes: WP_001143636.1
   Rhea 42711; KEGG R00600

8. S-Adenosyl-L-Methionine:2- (3-Carboxy-3-Aminopropyl)-L-Histidine Methyltransferase, EC 2.1.1.98
   Peptide-2-[3-Carboxy-3-(Methylammonio)Propyl]-L-Histidine + S-Adenosyl-L-homocysteine + H+ ⇌ Peptide-2-(3-Carboxy-3-Aminopropyl)-L-Histidine + S-Adenosyl-L-methionine  (cytosol)
   Genes: WP_000068701.1
   Rhea 36422; KEGG R04481

9. Aminoacyl-tRNA Aminoacylhydrolase, EC 3.1.1.29
   N-Substituted-Aminoacyl-tRNA + H2O → N-Substituted-Amino-Acid + tRNA  (cytosol)
   Genes: BE64_RS03905
   Rhea 54451; KEGG R04238

10. alcohol:NAD+ oxidoreductase
   2-Hydroxymethylnaphthalene + NAD+ ⇌ 2-Naphthaldehyde + H+ + NADH  (cytosol)
   Genes: WP_001443420.1 or BE64_RS01405 or BE64_RS05380 or BE64_RS22840 or WP_000737352.1 or BE64_RS16335 or BE64_RS17500

11. alcohol:NAD+ oxidoreductase
   1-Hydroxymethylnaphthalene + NAD+ ⇌ 1-Naphthaldehyde + H+ + NADH  (cytosol)
   Genes: BE64_RS17500 or BE64_RS16335 or WP_000737352.1 or BE64_RS22840 or BE64_RS01405 or BE64_RS05380 or WP_001443420.1

12. Orthophosphoric-monoester phosphohydrolase (alkaline optimum)
   H2O + Phosphate monoester ⇌ H+ + alcohol + phosphate  (cytosol)
   Genes: WP_000114237.1

13. NAD+:peptide-diphthamide N-(ADP-D-ribosyl)transferase
   NAD+ + Peptide diphthamide ⇌ H+ + Nicotinamide + Peptide N-(ADP-D-ribosyl)diphthamide  (cytosol)
   Genes: WP_000477811.1 or BE64_RS00810

14. primary_alcohol:NAD+ oxidoreductase
   Primary alcohol + NAD+ ⇌ Aldehyde + H+ + NADH  (cytosol)
   Genes: BE64_RS05380 or BE64_RS01405 or BE64_RS22840 or WP_001443420.1 or BE64_RS16335 or BE64_RS17500 or WP_000737352.1

15. [Acetyl-CoA carboxylase] phosphate phosphohydrolase
   [Acetyl-CoA carboxylase] phosphate + H2O ⇌ [Acetyl-CoA carboxylase] + H+ + phosphate  (cytosol)
   Genes: WP_000482896.1 or WP_000057871.1

16. Peroxidase (Multiple Substrates), EC 1.11.1.21, 1.11.1.6, 1.11.1.7
   Hydrogen peroxide + methanol → formaldehyde + 2 H2O  (cytosol)
   Genes: (BE64_RS03080 or BE64_RS14945) or (BE64_RS03080 or WP_001199180.1)
   Rhea 30694; KEGG R00602; MetaNetX MNXR103159

17. Secondary_alcohol:NAD+ oxidoreductase
   Secondary alcohol + NAD+ ⇌ H+ + Ketone + NADH  (cytosol)
   Genes: BE64_RS17500 or BE64_RS16335 or WP_000737352.1 or BE64_RS22840 or BE64_RS01405 or BE64_RS05380 or WP_001443420.1